MetaCyc:pyrimidine ribonucleotides interconversion in an organism or community that the file does not name
Subsystem of Model Exported from COBRA Toolbox (emilpaulitz/PCM), a genome-scale metabolic model of an organism or community that the file does not name. It holds 4 reactions and 2 genes.

reaction | equation | compartment | EC | gene rule | PMID
R00158: ATP:UMP phosphotransferase | Adenosine 5-triphosphate + Uridine 5-phosphate <-> Adenosine 5-diphosphate + Uridine diphosphate | chloroplast | 2.7.4.14, 2.7.4.22 | LOC110885925 | -
R00512: ATP:CMP phosphotransferase | Adenosine 5-triphosphate + Cytidine 5-monophosphate <-> Adenosine 5-diphosphate + CDP | chloroplast | 2.7.4.14, 2.7.4.25 | - | -
R00570: ATP:CDP phosphotransferase | Adenosine 5-triphosphate + CDP -> Adenosine 5-diphosphate + Cytidine triphosphate | chloroplast | 2.7.4.6 | LOC110915759 | -
R00156: ATP:UDP phosphotransferase | Adenosine 5-triphosphate + Uridine diphosphate -> Adenosine 5-diphosphate + Uridine triphosphate | chloroplast | 2.7.4.6 | LOC110915759 | -

Genes: LOC110915759, LOC110885925